Alanine and aspartate metabolism in Bacillus cereus SJ1
Subsystem of AGORA2 Bacillus cereus SJ1, a genome-scale metabolic model of Bacillus cereus SJ1, version 2.01. It holds 11 reactions and 21 genes.

- L-alanine + H2O + NAD+ → H+ + NADH + Ammonium + Pyruvate in the cytosol. L-alanine dehydrogenase (EC 1.4.1.1), encoded by 699184.4.779.peg or 699184.4.1477.peg.
- L-alanine ⇌ D-alanine in the cytosol. Alanine Racemase (EC 5.1.1.1), encoded by 699184.4.269.peg or 699184.4.2016.peg.
- 2 D-alanine + ATP → ADP + D-Alanyl-D-alanine + H+ + phosphate in the cytosol. D-alanine--D-alanine ligase (EC 6.3.2.4), no gene assigned.
- D-alanine + FAD + H2O → FADH2 + Ammonium + Pyruvate in the cytosol. D-Amino acid dehydrogenase (EC 1.4.99.1), encoded by BCSJ1_RS14270.
- N(omega)-(L-Arginino)succinate ⇌ L-arginine + Fumarate in the cytosol. Argininosuccinate Lyase (EC 4.3.2.1), encoded by 699184.4.1471_26.peg or 699184.4.2835_26.peg or 699184.4.4058_25.peg.
- L-aspartate + ATP + L-citrulline → AMP + N(omega)-(L-Arginino)succinate + H+ + Diphosphate in the cytosol. Argininosuccinate Synthase (EC 6.3.4.5), encoded by 699184.4.1470_23.peg.
- L-aspartate + ATP + L-glutamine + H2O → AMP + L-asparagine + L-glutamate + H+ + Diphosphate in the cytosol. Asparagine Synthase (Glutamine-Hydrolysing) (EC 6.3.5.4), encoded by 699184.4.1214_12.peg or 699184.4.3_11.peg.
- L-asparagine + H2O → L-aspartate + Ammonium in the cytosol. L-Asparagine Amidohydrolase / Cyanoamino Acid Metabolism / Nitrogen Metabolism Ec:3.5.1.1 Ec:3.5.1.38, encoded by 699184.4.224_15.peg.
- L-aspartate + ATP + Ammonium → AMP + L-asparagine + H+ + Diphosphate in the cytosol. asparagine synthetase (EC 6.3.1.1), encoded by 699184.4.327.peg.
- L-aspartate → Fumarate + Ammonium in the cytosol. L-aspartase (EC 4.3.1.1), encoded by BCSJ1_RS03630.
- 2-Oxoglutarate + L-aspartate ⇌ L-glutamate + Oxaloacetate in the cytosol. Aspartate Transaminase (EC 2.6.1.1), encoded by 699184.4.172.peg or 699184.4.1731.peg or 699184.4.2911.peg or 699184.4.3135.peg or 699184.4.3267.peg or 699184.4.3627.peg or 699184.4.5768.peg.